De Novo Triacylglycerol Biosynthesis TG(20:3(8Z,11Z,14Z)/20:4(8Z,11Z,14Z,17Z)/22:6(4Z,7Z,10Z,13Z,16Z,19Z)) (SMP0076729, PW077745)

Organism: Bos taurus
Category: Metabolic
Propagated by homology from PW036054

Description:
A triglyceride (TG, triacylglycerol, TAG, or triacylglyceride) is an ester derived from glycerol and three fatty acids. Triglycerides are the main constituents of body fat in humans and other animals, as well as vegetable fat. They are also present in the blood to enable the bidirectional transference of adipose fat and blood glucose from the liver, and are a major component of human skin oils (Wikipedia). De novo biosynthesis of triglycerides is also known as the phosphatidic acid pathway, and it is mainly associated with the liver and adipose tissue. All membrane-localized enzymes are coloured dark green in the image. First, dihydroxyacetone phosphate (or glycerone phosphate) from glycolysis is used by the cytosolic enzyme glycerol-3-phosphate dehydrogenase [NAD(+)] to synthesize sn-glycerol 3-phosphate. Second, the mitochondrial outer membrane enzyme glycerol-3-phosphate acyltransferase esterifies an acyl-group to the sn-1 position of sn-glycerol 3-phosphate to form 1-acyl-sn-glycerol 3-phosphate (lysophosphatidic acid or LPA). The next three steps are localized to the endoplasmic reticulum membrane. The enzyme 1-acyl-sn-glycerol-3-phosphate acyltransferase converts LPA into phosphatidic acid (1,2-diacyl-sn-glycerol 3-phosphate) by esterifying an acyl-group to the sn-2 position of the glycerol backbone. Next, magnesium-dependent phosphatidate phosphatase catalyzes the conversion of phosphatidic acid into diacylglycerol. Last, the enzyme diacylglycerol O-acyltransferase synthesizes triacylglycerol from diacylglycerol and a fatty acyl-CoA.

Proteins:
Glycerol-3-phosphate dehydrogenase [NAD(+)], cytoplasmic (GPD1, Q5EA88); Dihydroxyacetone phosphate acyltransferase (GNPAT, A4IF87); Lipin 1 (LPIN1, E1BPE8); Diacylglycerol O-acyltransferase 1 (DGAT1, Q8MK44); 1-acyl-sn-glycerol-3-phosphate acyltransferase alpha (AGPAT1, Q95JH2)

Metabolites:
Coenzyme A; DG(20:3(8Z,11Z,14Z)/20:4(8Z,11Z,14Z,17Z)/0:0); Dihomo-gamma-Linolenoyl-CoA; Dihydroxyacetone phosphate; Docosahexaenoyl-CoA; Eicosatetraenoyl-CoA; Glycerol 3-phosphate; Hydrogen Ion; LPA(20:3(8Z,11Z,14Z)/0:0); NAD; NADH; PA(20:3(8Z,11Z,14Z)/20:4(8Z,11Z,14Z,17Z)); Phosphate; TG(20:3(8Z,11Z,14Z)/20:4(8Z,11Z,14Z,17Z)/22:6(4Z,7Z,10Z,13Z,16Z,19Z)); Water

Reactions and transport:
1. NADH + Dihydroxyacetone phosphate + Hydrogen Ion => NAD + Glycerol 3-phosphate; catalyst: Glycerol-3-phosphate dehydrogenase [NAD(+)], cytoplasmic (GPD1)
2. Dihomo-gamma-Linolenoyl-CoA + Glycerol 3-phosphate => Coenzyme A + LPA(20:3(8Z,11Z,14Z)/0:0); catalyst: Dihydroxyacetone phosphate acyltransferase (GNPAT)
3. Transport: LPA(20:3(8Z,11Z,14Z)/0:0) [Mitochondrial Outer Membrane] => LPA(20:3(8Z,11Z,14Z)/0:0) [Endoplasmic Reticulum Membrane]
4. Eicosatetraenoyl-CoA + LPA(20:3(8Z,11Z,14Z)/0:0) => Coenzyme A + PA(20:3(8Z,11Z,14Z)/20:4(8Z,11Z,14Z,17Z)); catalyst: 1-acyl-sn-glycerol-3-phosphate acyltransferase alpha (AGPAT1)
5. Water + PA(20:3(8Z,11Z,14Z)/20:4(8Z,11Z,14Z,17Z)) => DG(20:3(8Z,11Z,14Z)/20:4(8Z,11Z,14Z,17Z)/0:0) + Phosphate; catalyst: Lipin 1 (LPIN1)
6. DG(20:3(8Z,11Z,14Z)/20:4(8Z,11Z,14Z,17Z)/0:0) + Docosahexaenoyl-CoA => Coenzyme A + TG(20:3(8Z,11Z,14Z)/20:4(8Z,11Z,14Z,17Z)/22:6(4Z,7Z,10Z,13Z,16Z,19Z)); catalyst: Diacylglycerol O-acyltransferase 1 (DGAT1)

Linked pathways:
Glycolysis via Dihydroxyacetone phosphate

References:
PMID 8944226